SGB_006 (petemeng/metagenomics-best-practices): oleate biosynthesis IV (anaerobic)
Organism: an organism or community that the file does not name
75 reactions and 15 genes.

- H+ + NADH + (2E)-Dodecenoyl-[acp] => NAD + Dodecanoyl-ACP in the cytosol. Dodecanoyl-[acyl-carrier protein]:malonyl-CoA C-acyltransferase(decarboxylating, oxoacyl- and enoyl-reducing) (EC 2.3.1.85, 2.3.1.86), encoded by SGB_006__k141_14574_10 or SGB_006__k141_26827_2 or SGB_006__k141_30010_7 or SGB_006__k141_45418_13 or SGB_006__k141_46508_5. KEGG R04724; MetaNetX MNXR109080.
- H+ + Dodecanoyl-ACP + Malonyl-acyl-carrierprotein- => CO2 + 3-oxotetradecanoyl-acp + ACP in the cytosol. dodecanoyl-[acyl-carrier-protein]:malonyl-[acyl-carrier-protein] C-acyltransferase (decarboxylating) (EC 2.3.1.179, 2.3.1.41), encoded by SGB_006__k141_13347_2 or SGB_006__k141_14574_10 or SGB_006__k141_26827_2 or SGB_006__k141_29131_1 or SGB_006__k141_30010_7 or SGB_006__k141_38698_2 or SGB_006__k141_39904_1 or SGB_006__k141_45418_13 or SGB_006__k141_46508_5 or SGB_006__k141_48981_3. KEGG R04726; MetaNetX MNXR109082.
- NADP + HMA <=> H+ + NADPH + 3-oxotetradecanoyl-acp in the cytosol. (3R)-3-Hydroxytetradecanoyl-[acyl-carrier-protein]:NADP+ oxidoreductase (EC 2.3.1.85, 2.3.1.86), encoded by SGB_006__k141_14574_10 or SGB_006__k141_26827_2 or SGB_006__k141_29131_2 or SGB_006__k141_30010_7 or SGB_006__k141_45418_13 or SGB_006__k141_46508_5 or SGB_006__k141_48981_1. KEGG R04566; MetaNetX MNXR94944.
- (R)-3-Hydroxybutanoyl-[acyl-carrier protein] => H2O + But-2-enoyl-[acyl-carrier protein] in the cytosol. (3R)-3-Hydroxybutanoyl-[acyl-carrier-protein] hydro-lyase (EC 4.2.1.59), encoded by SGB_006__k141_27592_3 or SGB_006__k141_45597_4 or SGB_006__k141_5325_1. KEGG R04428; MetaNetX MNXR94886.
- H+ + NADH + But-2-enoyl-[acyl-carrier protein] => NAD + Butyryl-ACP in the cytosol. Butyryl-[acyl-carrier protein]:malonyl-CoA C-acyltransferase(decarboxylating, oxoacyl- and enoyl-reducing) (EC 2.3.1.85, 2.3.1.86), encoded by SGB_006__k141_14574_10 or SGB_006__k141_26827_2 or SGB_006__k141_30010_7 or SGB_006__k141_45418_13 or SGB_006__k141_46508_5. KEGG R04429; MetaNetX MNXR108883.
- H+ + Butyryl-ACP + Malonyl-acyl-carrierprotein- => CO2 + 3-Oxohexanoyl-[acp] + ACP in the cytosol. butyryl-[acyl-carrier protein]:malonyl-[acyl-carrier-protein] C-acyltransferase (decarboxylating) (EC 2.3.1.179, 2.3.1.41), encoded by SGB_006__k141_13347_2 or SGB_006__k141_14574_10 or SGB_006__k141_26827_2 or SGB_006__k141_29131_1 or SGB_006__k141_30010_7 or SGB_006__k141_38698_2 or SGB_006__k141_39904_1 or SGB_006__k141_45418_13 or SGB_006__k141_46508_5 or SGB_006__k141_48981_3. KEGG R04952; MetaNetX MNXR109245.
- NADP + D-3-Hydroxyhexanoyl-[acp] <=> H+ + NADPH + 3-Oxohexanoyl-[acp] in the cytosol. (3R)-3-Hydroxyhexanoyl-[acyl-carrier-protein]:NADP+ oxidoreductase (EC 2.3.1.85, 2.3.1.86), encoded by SGB_006__k141_14574_10 or SGB_006__k141_26827_2 or SGB_006__k141_29131_2 or SGB_006__k141_30010_7 or SGB_006__k141_45418_13 or SGB_006__k141_46508_5 or SGB_006__k141_48981_1. KEGG R04953; MetaNetX MNXR94952.
- (R)-3-Hydroxyacyl-[acyl-carrier protein] <=> H2O + But-2-enoyl-[acyl-carrier protein] in the cytosol. 3-hydroxyacyl-[acyl-carrier-protein] dehydratase (n-C4:0) (EC 4.2.1.59), encoded by SGB_006__k141_27592_3 or SGB_006__k141_45597_4 or SGB_006__k141_5325_1.
- D-3-Hydroxyhexanoyl-[acp] <=> H2O + (2E)-Hexenoyl-[acp] in the cytosol. (3R)-3-Hydroxybutanoyl-[acyl-carrier-protein] hydro-lyase (EC 2.3.1.85, 2.3.1.86), encoded by SGB_006__k141_14574_10 or SGB_006__k141_26827_2 or SGB_006__k141_27592_3 or SGB_006__k141_30010_7 or SGB_006__k141_45418_13 or SGB_006__k141_45597_4 or SGB_006__k141_46508_5 or SGB_006__k141_5325_1. KEGG R04954; MetaNetX MNXR94887.
- H+ + NADH + (2E)-Hexenoyl-[acp] => NAD + Hexanoyl-ACP in the cytosol. Hexanoyl-[acyl-carrier protein]:malonyl-CoA C-acyltransferase(decarboxylating, oxoacyl- and enoyl-reducing) (EC 2.3.1.85, 2.3.1.86), encoded by SGB_006__k141_14574_10 or SGB_006__k141_26827_2 or SGB_006__k141_30010_7 or SGB_006__k141_45418_13 or SGB_006__k141_46508_5. KEGG R04955; MetaNetX MNXR109246.
- H+ + Hexanoyl-ACP + Malonyl-acyl-carrierprotein- => CO2 + 3-oxooctanoyl-acp + ACP in the cytosol. hexanoyl-[acyl-carrier protein]:malonyl-[acyl-carrier-protein] C-acyltransferase (decarboxylating) (EC 2.3.1.179, 2.3.1.41), encoded by SGB_006__k141_13347_2 or SGB_006__k141_14574_10 or SGB_006__k141_26827_2 or SGB_006__k141_29131_1 or SGB_006__k141_30010_7 or SGB_006__k141_38698_2 or SGB_006__k141_39904_1 or SGB_006__k141_45418_13 or SGB_006__k141_46508_5 or SGB_006__k141_48981_3. KEGG R04957; MetaNetX MNXR109248.
- NADP + (R)-3-Hydroxyoctanoyl-[acyl-carrier protein] <=> H+ + NADPH + 3-oxooctanoyl-acp in the cytosol. (3R)-3-Hydroxyoctanoyl-[acyl-carrier-protein]:NADP+ oxidoreductase (EC 2.3.1.85, 2.3.1.86), encoded by SGB_006__k141_14574_10 or SGB_006__k141_26827_2 or SGB_006__k141_29131_2 or SGB_006__k141_30010_7 or SGB_006__k141_45418_13 or SGB_006__k141_46508_5 or SGB_006__k141_48981_1. KEGG R04536; MetaNetX MNXR94953.
- R-3-hydroxypalmitoyl-acyl-carrierprotein- <=> H2O + (2E)-Hexadecenoyl-[acp] in the cytosol. (3R)-3-Hydroxypalmitoyl-[acyl-carrier-protein] hydro-lyase (EC 2.3.1.85, 2.3.1.86), encoded by SGB_006__k141_14574_10 or SGB_006__k141_26827_2 or SGB_006__k141_27592_3 or SGB_006__k141_30010_7 or SGB_006__k141_45418_13 or SGB_006__k141_45597_4 or SGB_006__k141_46508_5 or SGB_006__k141_5325_1. KEGG R04544; MetaNetX MNXR94881.
- H+ + NADH + (2E)-Hexadecenoyl-[acp] => NAD + hexadecanoyl-acp in the cytosol. Hexadecanoyl-[acyl-carrier protein]:malonyl-CoA C-acyltransferase(decarboxylating, oxoacyl- and enoyl-reducing) (EC 2.3.1.85, 2.3.1.86), encoded by SGB_006__k141_14574_10 or SGB_006__k141_26827_2 or SGB_006__k141_30010_7 or SGB_006__k141_45418_13 or SGB_006__k141_46508_5. KEGG R04969; MetaNetX MNXR109258.
- H+ + NADH + (2E)-Hexadecenoyl-[acp] => NAD + Palmitoyl-ACP in the cytosol. trans hexadecenoyl-[acp] reductase (EC 1.3.1.9), no gene assigned.
- H+ + Malonyl-acyl-carrierprotein- + Palmitoyl-ACP => CO2 + ACP + 3-Oxooctadecanoyl-[acyl-carrier protein] in the cytosol. 3-oxoacyl-[acyl-carrier-protein] synthase (n-C18:0) (EC 2.3.1.179, 2.3.1.41), encoded by SGB_006__k141_29131_1 or SGB_006__k141_39904_1 or SGB_006__k141_48981_3.
- H+ + NADPH + 3-Oxooctadecanoyl-[acyl-carrier protein] <=> NADP + R-3-Hydroxyoctadecanoyl-acyl-carrierprotein- in the cytosol. 3-oxoacyl-[acyl-carrier-protein] reductase (n-C18:0) (EC 1.1.1.100), encoded by SGB_006__k141_29131_2 or SGB_006__k141_48981_1.
- R-3-Hydroxyoctadecanoyl-acyl-carrierprotein- => H2O + trans-octadec-2-enoyl-[acyl-carrier protein] in the cytosol. 3-hydroxyacyl-[acyl-carrier-protein] dehydratase (n-C18:0) (EC 4.2.1.59), encoded by SGB_006__k141_27592_3 or SGB_006__k141_45597_4 or SGB_006__k141_5325_1. KEGG R07764; MetaNetX MNXR94883.
- (R)-3-Hydroxyoctanoyl-[acyl-carrier protein] => H2O + (2E)-Octenoyl-[acp] in the cytosol. (3R)-3-Hydroxybutanoyl-[acyl-carrier-protein] hydro-lyase (EC 2.3.1.85, 2.3.1.86), encoded by SGB_006__k141_14574_10 or SGB_006__k141_26827_2 or SGB_006__k141_27592_3 or SGB_006__k141_30010_7 or SGB_006__k141_45418_13 or SGB_006__k141_45597_4 or SGB_006__k141_46508_5 or SGB_006__k141_5325_1. KEGG R04537; MetaNetX MNXR94888.
- H+ + NADH + (2E)-Octenoyl-[acp] => NAD + Octanoyl-ACP in the cytosol. Octanoyl-[acyl-carrier protein]:malonyl-CoA C-acyltransferase(decarboxylating, oxoacyl- and enoyl-reducing) (EC 2.3.1.85, 2.3.1.86), encoded by SGB_006__k141_14574_10 or SGB_006__k141_26827_2 or SGB_006__k141_30010_7 or SGB_006__k141_45418_13 or SGB_006__k141_46508_5. KEGG R04958; MetaNetX MNXR109249.
- H+ + Octanoyl-ACP + Malonyl-acyl-carrierprotein- => CO2 + 3-oxodecanoyl-acp + ACP in the cytosol. Octanoyl-[acyl-carrier protein]:malonyl-[acyl-carrier-protein] C-acyltransferase (decarboxylating) (EC 2.3.1.179, 2.3.1.41), encoded by SGB_006__k141_13347_2 or SGB_006__k141_14574_10 or SGB_006__k141_26827_2 or SGB_006__k141_29131_1 or SGB_006__k141_30010_7 or SGB_006__k141_38698_2 or SGB_006__k141_39904_1 or SGB_006__k141_45418_13 or SGB_006__k141_46508_5 or SGB_006__k141_48981_3. KEGG R04960; MetaNetX MNXR109251.
- H+ + NADPH + 3-oxodecanoyl-acp => NADP + (R)-3-Hydroxydecanoyl-[acyl-carrier protein] in the cytosol. (3R)-3-Hydroxydecanoyl-[acyl-carrier-protein]:NADP+ oxidoreductase (EC 2.3.1.85, 2.3.1.86), encoded by SGB_006__k141_14574_10 or SGB_006__k141_26827_2 or SGB_006__k141_29131_2 or SGB_006__k141_30010_7 or SGB_006__k141_45418_13 or SGB_006__k141_46508_5 or SGB_006__k141_48981_1. KEGG R04534; MetaNetX MNXR94941.
- (R)-3-Hydroxydecanoyl-[acyl-carrier protein] <=> H2O + (2E)-Decenoyl-[acp] in the cytosol. (3R)-3-Hydroxybutanoyl-[acyl-carrier-protein] hydro-lyase (EC 2.3.1.85, 2.3.1.86), encoded by SGB_006__k141_14574_10 or SGB_006__k141_26827_2 or SGB_006__k141_27592_3 or SGB_006__k141_30010_7 or SGB_006__k141_45418_13 or SGB_006__k141_45597_4 or SGB_006__k141_46508_5 or SGB_006__k141_5325_1. KEGG R04535; MetaNetX MNXR94876.
- H+ + NADH + (2E)-Decenoyl-[acp] => NAD + Decanoyl-ACP in the cytosol. Decanoyl-[acyl-carrier protein]:malonyl-CoA C-acyltransferase(decarboxylating, oxoacyl- and enoyl-reducing) (EC 2.3.1.85, 2.3.1.86), encoded by SGB_006__k141_14574_10 or SGB_006__k141_26827_2 or SGB_006__k141_30010_7 or SGB_006__k141_45418_13 or SGB_006__k141_46508_5. KEGG R04961; MetaNetX MNXR109252.
- H+ + Decanoyl-ACP + Malonyl-acyl-carrierprotein- => CO2 + 3-oxododecanoyl-acp + ACP in the cytosol. Decanoyl-[acyl-carrier protein]:malonyl-[acyl-carrier-protein] C-acyltransferase (decarboxylating) (EC 2.3.1.179, 2.3.1.41), encoded by SGB_006__k141_13347_2 or SGB_006__k141_14574_10 or SGB_006__k141_26827_2 or SGB_006__k141_29131_1 or SGB_006__k141_30010_7 or SGB_006__k141_38698_2 or SGB_006__k141_39904_1 or SGB_006__k141_45418_13 or SGB_006__k141_46508_5 or SGB_006__k141_48981_3. KEGG R04963; MetaNetX MNXR109254.
- NADP + D-3-Hydroxydodecanoyl-[acp] <=> H+ + NADPH + 3-oxododecanoyl-acp in the cytosol. (3R)-3-Hydroxydodecanoyl-[acyl-carrier-protein]:NADP+ oxidoreductase (EC 2.3.1.85, 2.3.1.86), encoded by SGB_006__k141_14574_10 or SGB_006__k141_26827_2 or SGB_006__k141_29131_2 or SGB_006__k141_30010_7 or SGB_006__k141_45418_13 or SGB_006__k141_46508_5 or SGB_006__k141_48981_1. KEGG R04964; MetaNetX MNXR94942.
- HMA <=> H2O + (2E)-Tetradecenoyl-[acp] in the cytosol. (3R)-3-Hydroxypalmitoyl-[acyl-carrier-protein] hydro-lyase (EC 2.3.1.85, 2.3.1.86), encoded by SGB_006__k141_14574_10 or SGB_006__k141_26827_2 or SGB_006__k141_27592_3 or SGB_006__k141_30010_7 or SGB_006__k141_45418_13 or SGB_006__k141_45597_4 or SGB_006__k141_46508_5 or SGB_006__k141_5325_1. KEGG R04568; MetaNetX MNXR94879.
- H+ + NADH + (2E)-Tetradecenoyl-[acp] => NAD + Myristoyl-ACP in the cytosol. Tetradecanoyl-[acyl-carrier protein]:malonyl-CoA C-acyltransferase(decarboxylating, oxoacyl- and enoyl-reducing) (EC 2.3.1.85, 2.3.1.86), encoded by SGB_006__k141_14574_10 or SGB_006__k141_26827_2 or SGB_006__k141_30010_7 or SGB_006__k141_45418_13 or SGB_006__k141_46508_5. KEGG R04966; MetaNetX MNXR109255.
- H+ + Myristoyl-ACP + Malonyl-acyl-carrierprotein- => CO2 + 3-oxohexadecanoyl-acp + ACP in the cytosol. Tetradecanoyl-[acyl-carrier protein]:malonyl-[acyl-carrier-protein] C-acyltransferase (decarboxylating) (EC 2.3.1.179, 2.3.1.41), encoded by SGB_006__k141_13347_2 or SGB_006__k141_14574_10 or SGB_006__k141_26827_2 or SGB_006__k141_29131_1 or SGB_006__k141_30010_7 or SGB_006__k141_38698_2 or SGB_006__k141_39904_1 or SGB_006__k141_45418_13 or SGB_006__k141_46508_5 or SGB_006__k141_48981_3. KEGG R04968; MetaNetX MNXR109257.
- NADP + R-3-hydroxypalmitoyl-acyl-carrierprotein- <=> H+ + NADPH + 3-oxohexadecanoyl-acp in the cytosol. (3R)-3-Hydroxypalmitoyl-[acyl-carrier-protein]:NADP+ oxidoreductase (EC 2.3.1.85, 2.3.1.86), encoded by SGB_006__k141_14574_10 or SGB_006__k141_26827_2 or SGB_006__k141_29131_2 or SGB_006__k141_30010_7 or SGB_006__k141_45418_13 or SGB_006__k141_46508_5 or SGB_006__k141_48981_1. KEGG R04543; MetaNetX MNXR94946.
- NADP + (R)-3-Hydroxybutanoyl-[acyl-carrier protein] <=> H+ + NADPH + Acetoacetyl-ACP in the cytosol. (3R)-3-Hydroxybutanoyl-[acyl-carrier protein]:NADP+ oxidoreductase (EC 2.3.1.85, 2.3.1.86), encoded by SGB_006__k141_14574_10 or SGB_006__k141_26827_2 or SGB_006__k141_29131_2 or SGB_006__k141_30010_7 or SGB_006__k141_45418_13 or SGB_006__k141_46508_5 or SGB_006__k141_48981_1. KEGG R04533; MetaNetX MNXR94951.
- H+ + Malonyl-acyl-carrierprotein- + Acetyl-ACP => CO2 + Acetoacetyl-ACP + ACP in the cytosol. Acyl-[acyl-carrier-protein]:malonyl-[acyl-carrier-protein] C-acyltransferase (decarboxylating) (EC 2.3.1.179, 2.3.1.41), encoded by SGB_006__k141_13347_2 or SGB_006__k141_14574_10 or SGB_006__k141_26827_2 or SGB_006__k141_29131_1 or SGB_006__k141_30010_7 or SGB_006__k141_38698_2 or SGB_006__k141_39904_1 or SGB_006__k141_45418_13 or SGB_006__k141_46508_5 or SGB_006__k141_48981_3. KEGG R04355; MetaNetX MNXR100912.
- H+ + NADPH + 4-methyl-3-oxo-hexanoyl-ACP <=> NADP + 4-methyl-3-hydroxy-hexanoyl-ACP in the cytosol. 4-methyl-3-oxo-hexanoyl-ACP:NADP+ oxidoreductase (EC 1.1.1.100), encoded by SGB_006__k141_29131_2 or SGB_006__k141_48981_1.
- H+ + NADPH + 6-methyl-3-oxo-octanoyl-ACP <=> NADP + 6-methyl-3-hydroxy-octanoyl-ACP in the cytosol. 6-methyl-3-oxo-octanoyl-ACP:NADP+ oxidoreductase (EC 1.1.1.100), encoded by SGB_006__k141_29131_2 or SGB_006__k141_48981_1.
- H+ + NADPH + 8-methyl-3-oxo-decanoyl-ACP <=> NADP + 8-methyl-3-hydroxy-decanoyl-ACP in the cytosol. 8-methyl-3-oxo-decanoyl-ACP:NADP+ oxidoreductase (EC 1.1.1.100), encoded by SGB_006__k141_29131_2 or SGB_006__k141_48981_1.
- H+ + NADPH + 10-methyl-3-oxo-dodecanoyl-ACP <=> NADP + 10-methyl-3-hydroxy-dodecanoyl-ACP in the cytosol. 10-methyl-3-oxo-dodecanoyl-ACP:NADP+ oxidoreductase (EC 1.1.1.100), encoded by SGB_006__k141_29131_2 or SGB_006__k141_48981_1.
- H+ + NADPH + 12-methyl-3-oxo-tetra-decanoyl-ACP <=> NADP + 12-methyl-3-hydroxy-tetra-decanoyl-ACP in the cytosol. 12-methyl-3-oxo-tetra-decanoyl-ACP:NADP+ oxidoreductase (EC 1.1.1.100), encoded by SGB_006__k141_29131_2 or SGB_006__k141_48981_1.
- H+ + NADPH + 14-methyl-3-oxo-hexa-decanoyl-ACP <=> NADP + 14-methyl-3-hydroxy-hexa-decanoyl-ACP in the cytosol. 14-methyl-3-oxo-hexa-decanoyl-ACP:NADP+ oxidoreductase (EC 1.1.1.100), encoded by SGB_006__k141_29131_2 or SGB_006__k141_48981_1.
- H+ + NADPH + 5-methyl-3-oxo-hexanoyl-ACP <=> NADP + 5-methyl-3-hydroxy-hexanoyl-ACP in the cytosol. 5-methyl-3-oxo-hexanoyl-ACP:NADP+ oxidoreductase (EC 1.1.1.100), encoded by SGB_006__k141_29131_2 or SGB_006__k141_48981_1.
- H+ + NADPH + 7-methyl-3-oxo-octanoyl-ACP <=> NADP + 7-methyl-3-hydroxy-octanoyl-ACP in the cytosol. 7-methyl-3-oxo-octanoyl-ACP:NADP+ oxidoreductase (EC 1.1.1.100), encoded by SGB_006__k141_29131_2 or SGB_006__k141_48981_1.
- H+ + NADPH + 9-methyl-3-oxo-decanoyl-ACP <=> NADP + 9-methyl-3-hydroxy-decanoyl-ACP in the cytosol. 9-methyl-3-oxo-decanoyl-ACP:NADP+ oxidoreductase (EC 1.1.1.100), encoded by SGB_006__k141_29131_2 or SGB_006__k141_48981_1.
- H+ + NADPH + 11-methyl-3-oxo-dodecanoyl-ACP <=> NADP + 11-methyl-3-hydroxy-dodecanoyl-ACP in the cytosol. 11-methyl-3-oxo-dodecanoyl-ACP:NADP+ oxidoreductase (EC 1.1.1.100), encoded by SGB_006__k141_29131_2 or SGB_006__k141_48981_1.
- H+ + NADPH + 13-methyl-3-oxo-tetra-decanoyl-ACP <=> NADP + 13-methyl-3-hydroxy-tetra-decanoyl-ACP in the cytosol. 13-methyl-3-oxo-tetra-decanoyl-ACP:NADP+ oxidoreductase (EC 1.1.1.100), encoded by SGB_006__k141_29131_2 or SGB_006__k141_48981_1.
- H+ + NADPH + 15-methyl-3-oxo-hexa-decanoyl-ACP <=> NADP + 15-methyl-3-hydroxy-hexa-decanoyl-ACP in the cytosol. 15-methyl-3-oxo-hexa-decanoyl-ACP:NADP+ oxidoreductase (EC 1.1.1.100), encoded by SGB_006__k141_29131_2 or SGB_006__k141_48981_1.
- H+ + NADPH + 4-methyl-3-oxo-pentanoyl-ACP <=> NADP + 4-methyl-3-hydroxy-pentanoyl-ACP in the cytosol. 4-methyl-3-oxo-pentanoyl-ACP:NADP+ oxidoreductase (EC 1.1.1.100), encoded by SGB_006__k141_29131_2 or SGB_006__k141_48981_1.
- H+ + NADPH + 6-methyl-3-oxo-heptanoyl-ACP <=> NADP + 6-methyl-3-hydroxy-heptanoyl-ACP in the cytosol. 6-methyl-3-oxo-heptanoyl-ACP:NADP+ oxidoreductase (EC 1.1.1.100), encoded by SGB_006__k141_29131_2 or SGB_006__k141_48981_1.
- H+ + NADPH + 8-methyl-3-oxo-nonanoyl-ACP <=> NADP + 8-methyl-3-hydroxy-nonanoyl-ACP in the cytosol. 8-methyl-3-oxo-nonanoyl-ACP:NADP+ oxidoreductase (EC 1.1.1.100), encoded by SGB_006__k141_29131_2 or SGB_006__k141_48981_1.
- H+ + NADPH + 10-methyl-3-oxo-undecanoyl-ACP <=> NADP + 10-methyl-3-hydroxy-undecanoyl-ACP in the cytosol. 10-methyl-3-oxo-undecanoyl-ACP:NADP+ oxidoreductase (EC 1.1.1.100), encoded by SGB_006__k141_29131_2 or SGB_006__k141_48981_1.
- H+ + NADPH + 12-methyl-3-oxo-tridecanoyl-ACP <=> NADP + 12-methyl-3-hydroxy-tridecanoyl-ACP in the cytosol. 12-methyl-3-oxo-tridecanoyl-ACP:NADP+ oxidoreductase (EC 1.1.1.100), encoded by SGB_006__k141_29131_2 or SGB_006__k141_48981_1.
- H+ + NADPH + 14-methyl-3-oxo-pentadecanoyl-ACP <=> NADP + 14-methyl-3-hydroxy-pentadecanoyl-ACP in the cytosol. 14-methyl-3-oxo-pentadecanoyl-ACP:NADP+ oxidoreductase (EC 1.1.1.100), encoded by SGB_006__k141_29131_2 or SGB_006__k141_48981_1.
- H+ + NADPH + 3-Oxooctodecanoyl-ACP <=> NADP + 3-Hydroxyoctodecanoyl-ACP in the cytosol. 3-Hydroxyoctodecanoyl-ACP:NADP+ oxidoreductase (EC 1.1.1.100), encoded by SGB_006__k141_29131_2 or SGB_006__k141_48981_1.
- H+ + NADH + trans-2,3-Dehydroacyl-[acyl-carrier protein] => NAD + Acyl-[acyl-carrier protein] in the cytosol. acyl-[acyl-carrier-protein]:NAD+ oxidoreductase (EC 1.3.1.9), no gene assigned. KEGG R01403; MetaNetX MNXR106970.
- R-3-hydroxypalmitoyl-acyl-carrierprotein- <=> H2O + 2-Hexadecenoyl-[acyl-carrier protein] in the cytosol. (3R)-3-Hydroxypalmitoyl-[acyl-carrier protein] hydro-lyase (EC 4.2.1.59), encoded by SGB_006__k141_27592_3 or SGB_006__k141_45597_4 or SGB_006__k141_5325_1.
- H+ + NADH + (2E)-Octadecenoyl-[acp] => NAD + Stearoyl-[acyl-carrier protein] in the cytosol. rxn07579 (EC 1.3.1.9), no gene assigned. KEGG R07765; MetaNetX MNXR111353.
- H+ + Malonyl-acyl-carrierprotein- + cis-dec-3-enoyl-[acyl-carrier protein] => CO2 + ACP + 3-oxo-cis-dodec-5-enoyl-[acyl-carrier protein] in the cytosol. 3-oxoacyl-[acyl-carrier-protein] synthase (n-C12:1) (EC 2.3.1.179, 2.3.1.41), encoded by SGB_006__k141_29131_1 or SGB_006__k141_39904_1 or SGB_006__k141_48981_3.
- H+ + NADPH + 3-oxo-cis-dodec-5-enoyl-[acyl-carrier protein] <=> NADP + (R)-3-hydroxy-cis-dodec-5-enoyl-[acyl-carrier protein] in the cytosol. 3-oxoacyl-[acyl-carrier-protein] reductase (n-C12:1) (EC 1.1.1.100), encoded by SGB_006__k141_29131_2 or SGB_006__k141_48981_1.
- (R)-3-hydroxy-cis-dodec-5-enoyl-[acyl-carrier protein] => H2O + trans-3-cis-5-dodecenoyl-[acyl-carrier protein] in the cytosol. 3-hydroxyacyl-[acyl-carrier-protein] dehydratase (n-C12:1) (EC 4.2.1.59), encoded by SGB_006__k141_27592_3 or SGB_006__k141_45597_4 or SGB_006__k141_5325_1.
- H+ + NADH + trans-3-cis-5-dodecenoyl-[acyl-carrier protein] <=> NAD + cis-dodec-5-enoyl-[acyl-carrier protein] in the cytosol. enoyl-[acyl-carrier-protein] reductase (NADH) (n-C12:1) (EC 1.3.1.9), no gene assigned.
- H+ + Malonyl-acyl-carrierprotein- + cis-dodec-5-enoyl-[acyl-carrier protein] => CO2 + ACP + 3-oxo-cis-myristol-7-eoyl-[acyl-carrier protein] in the cytosol. 3-oxoacyl-[acyl-carrier-protein] synthase (n-C14:1) (EC 2.3.1.179, 2.3.1.41), encoded by SGB_006__k141_29131_1 or SGB_006__k141_39904_1 or SGB_006__k141_48981_3.
- H+ + NADPH + 3-oxo-cis-myristol-7-eoyl-[acyl-carrier protein] <=> NADP + (R)-3-hydroxy-cis-myristol-7-eoyl-[acyl-carrier protein] in the cytosol. 3-oxoacyl-[acyl-carrier-protein] reductase (n-C14:1) (EC 1.1.1.100), encoded by SGB_006__k141_29131_2 or SGB_006__k141_48981_1.
- (R)-3-hydroxy-cis-myristol-7-eoyl-[acyl-carrier protein] => H2O + trans-3-cis-7-myristoleoyl-[acyl-carrier protein] in the cytosol. 3-hydroxyacyl-[acyl-carrier-protein] dehydratase (n-C14:1) (EC 4.2.1.59), encoded by SGB_006__k141_27592_3 or SGB_006__k141_45597_4 or SGB_006__k141_5325_1.
- H+ + NADH + trans-3-cis-7-myristoleoyl-[acyl-carrier protein] <=> NAD + Tetradecenoyl-ACP in the cytosol. enoyl-[acyl-carrier-protein] reductase (NADH) (n-C14:1) (EC 1.3.1.9), no gene assigned.
- H+ + Malonyl-acyl-carrierprotein- + Tetradecenoyl-ACP => CO2 + ACP + 3-oxo-cis-palm-9-eoyl-[acyl-carrier protein] in the cytosol. 3-oxoacyl-[acyl-carrier-protein] synthase (n-C16:1) (EC 2.3.1.179, 2.3.1.41), encoded by SGB_006__k141_29131_1 or SGB_006__k141_39904_1 or SGB_006__k141_48981_3.
- H+ + NADPH + 3-oxo-cis-palm-9-eoyl-[acyl-carrier protein] <=> NADP + (R)-3-hydroxy-cis-palm-9-eoyl-[acyl-carrier protein] in the cytosol. 3-oxoacyl-[acyl-carrier-protein] reductase (n-C16:1) (EC 1.1.1.100), encoded by SGB_006__k141_29131_2 or SGB_006__k141_48981_1.
- (R)-3-hydroxy-cis-palm-9-eoyl-[acyl-carrier protein] => H2O + trans-3-cis-9-palmitoleoyl-[acyl-carrier protein] in the cytosol. 3-hydroxyacyl-[acyl-carrier-protein] dehydratase (n-C16:1) (EC 4.2.1.59), encoded by SGB_006__k141_27592_3 or SGB_006__k141_45597_4 or SGB_006__k141_5325_1.
- H+ + NADH + trans-3-cis-9-palmitoleoyl-[acyl-carrier protein] <=> NAD + Hexadecenoyl-ACP in the cytosol. enoyl-[acyl-carrier-protein] reductase (NADH) (n-C16:1) (EC 1.3.1.9), no gene assigned.
- H+ + Malonyl-acyl-carrierprotein- + Hexadecenoyl-ACP => CO2 + ACP + 3-oxo-cis-vacc-11-enoyl-[acyl-carrier protein] in the cytosol. 3-oxoacyl-[acyl-carrier-protein] synthase (n-C18:1) (EC 2.3.1.179, 2.3.1.41), encoded by SGB_006__k141_29131_1 or SGB_006__k141_39904_1 or SGB_006__k141_48981_3.
- H+ + NADPH + 3-oxo-cis-vacc-11-enoyl-[acyl-carrier protein] <=> NADP + (R)-3-hydroxy-cis-vacc-11-enoyl-[acyl-carrier protein] in the cytosol. 3-oxoacyl-[acyl-carrier-protein] reductase (n-C18:1) (EC 1.1.1.100), encoded by SGB_006__k141_29131_2 or SGB_006__k141_48981_1.
- (R)-3-hydroxy-cis-vacc-11-enoyl-[acyl-carrier protein] => H2O + trans-3-cis-11-vacceoyl-[acyl-carrier protein] in the cytosol. 3-hydroxyacyl-[acyl-carrier-protein] dehydratase (n-C18:1) (EC 4.2.1.59), encoded by SGB_006__k141_27592_3 or SGB_006__k141_45597_4 or SGB_006__k141_5325_1.
- H+ + NADH + trans-3-cis-11-vacceoyl-[acyl-carrier protein] <=> NAD + Octadecenoyl-ACP in the cytosol. enoyl-[acyl-carrier-protein] reductase (NADH) (n-C18:1) (EC 1.3.1.9), no gene assigned.
- 12 H+ + 8 NADPH + 4 Malonyl-acyl-carrierprotein- + Iso-C6:0 ACP => 4 H2O + 4 CO2 + 8 NADP + 4 ACP + Iso-C14:0 ACP in the cytosol. b-ketoacyl synthetase (Iso-C14:0) (EC 2.3.1.179, 2.3.1.41), encoded by SGB_006__k141_29131_1 or SGB_006__k141_39904_1 or SGB_006__k141_48981_3.
- 12 H+ + 8 NADPH + 4 Malonyl-acyl-carrierprotein- + Iso-C7:0 ACP => 4 H2O + 4 CO2 + 8 NADP + 4 ACP + iso-C15:0 ACP in the cytosol. b-ketoacyl synthetase (Iso-C15:0) (EC 2.3.1.179, 2.3.1.41), encoded by SGB_006__k141_29131_1 or SGB_006__k141_39904_1 or SGB_006__k141_48981_3.
- 15 H+ + 10 NADPH + 5 Malonyl-acyl-carrierprotein- + Fatty Acid (n-C5:0 ACP) => 5 H2O + 5 CO2 + 10 NADP + 5 ACP + pentadecanoyl-ACP (n-C15:0ACP) in the cytosol. b-ketoacyl synthetase (C15:0) (EC 2.3.1.179, 2.3.1.41), encoded by SGB_006__k141_29131_1 or SGB_006__k141_39904_1 or SGB_006__k141_48981_3.
- 15 H+ + 10 NADPH + 5 Malonyl-acyl-carrierprotein- + Iso-C6:0 ACP => 5 H2O + 5 CO2 + 10 NADP + 5 ACP + Iso-C16:0 ACP in the cytosol. b-ketoacyl synthetase (Iso-C16:0) (EC 2.3.1.179, 2.3.1.41), encoded by SGB_006__k141_29131_1 or SGB_006__k141_39904_1 or SGB_006__k141_48981_3.
- 18 H+ + 12 NADPH + 6 Malonyl-acyl-carrierprotein- + Fatty Acid (n-C5:0 ACP) => 6 H2O + 6 CO2 + 12 NADP + 6 ACP + heptadecanoyl-ACP (n-C17:0ACP) in the cytosol. b-ketoacyl synthetase (C17:0) (EC 2.3.1.179, 2.3.1.41), encoded by SGB_006__k141_29131_1 or SGB_006__k141_39904_1 or SGB_006__k141_48981_3.

Genes: SGB_006__k141_14574_10, SGB_006__k141_26827_2, SGB_006__k141_30010_7, SGB_006__k141_45418_13, SGB_006__k141_46508_5, SGB_006__k141_27592_3, SGB_006__k141_45597_4, SGB_006__k141_5325_1, SGB_006__k141_29131_2, SGB_006__k141_48981_1, SGB_006__k141_13347_2, SGB_006__k141_29131_1, SGB_006__k141_38698_2, SGB_006__k141_39904_1, SGB_006__k141_48981_3